One subsystem of AGORA2 Escherichia coli 4 0967, a genome-scale metabolic model of Escherichia coli 4 0967, version 2.01: 21 reactions and 14 genes.

1. adenosylcobinamide amidohydrolase, EC 3.5.1.90
   adenosyl-cobyric acid + 1-Aminopropan-2-ol <-> Adenosyl cobinamide + H2O  (cytosol)
   Genes: WP_001382105.1

2. Adenosyl cobinamide kinase, EC 2.7.1.156
   Adenosyl cobinamide + ATP -> Adenosyl cobinamide phosphate + ADP + H+  (cytosol)
   Genes: EC40967_RS01000 or (EC40967_RS20450 or WP_000951781.1)

3. Adenosyl cobinamide phosphate guanyltransferase, EC 2.7.1.156
   Adenosyl cobinamide phosphate + GTP + H+ -> Adenosine-GDP-cobinamide + Diphosphate  (cytosol)
   Genes: 869687.5.188_35.peg

4. Adenosylcobalamin 5-phosphate synthase, EC 3.1.3.73
   Adenosine-GDP-cobinamide + N1-(alpha-D-ribosyl)-5,6-dimethylbenzimidazole -> Adenosylcobalamin + GMP + H+  (cytosol)
   Genes: 869687.5.187_37.peg

5. cob(I)alamin adenosyltransferase, EC 2.5.1.17
   ATP + Cob(I)alamin + H+ <-> Adenosylcobalamin + triphosphate(5-)  (cytosol)

6. Cobinamide adenyltransferase, EC 2.5.1.17
   ATP + Cobinamide + H+ <-> Adenosyl cobinamide + triphosphate(5-)  (cytosol)
   Genes: EC40967_RS27315

7. Adenosyl cobinamide kinase (GTP), EC 2.7.1.156
   Adenosyl cobinamide + GTP -> Adenosyl cobinamide phosphate + GDP + H+  (cytosol)
   Genes: EC40967_RS01000 or (EC40967_RS20450 or WP_000951781.1)

8. adenosylcobinamide-phosphate synthase, EC 6.3.1.10
   adenosyl-cobyric acid + 1-Aminopropan-2-ol + ATP -> Adenosyl cobinamide + ADP + H+ + phosphate  (cytosol)
   Genes: 869687.5.5730.peg

9. adenosylcobinamide-phosphate synthase, EC 6.3.1.10
   adenosyl-cobyric acid + D-1-Aminopropan-2-ol O-phosphate + ATP -> Adenosyl cobinamide phosphate + ADP + H+ + phosphate  (cytosol)
   Genes: 869687.5.5730.peg

10. precorrin-4 C11-methyltransferase, EC 2.1.1.133
   S-Adenosyl-L-methionine + cobalt-precorrin 4 -> S-Adenosyl-L-homocysteine + cobalt-precorrin 5 + H+  (cytosol)

11. S adenosyl L methionine precorrin 1 C methyltransferase
   S-Adenosyl-L-methionine + Precorrin 1 <-> S-Adenosyl-L-homocysteine + dihydrosirohydrochlorin  (cytosol)
   Genes: EC40967_RS06155

12. S adenosyl L methionine uroporphyrinogen III C methyltransferase
   S-Adenosyl-L-methionine + Uroporphyrinogen III <-> S-Adenosyl-L-homocysteine + H+ + Precorrin 1  (cytosol)
   Genes: EC40967_RS06155

13. sirohydrochlorin dehydrogenase (NAD), EC 1.3.1.76, 2.1.1.107
   dihydrosirohydrochlorin + NAD+ -> H+ + NADH + sirohydrochlorin  (cytosol)
   Genes: 869687.5.1202_1.peg or 869687.5.1202_1.peg

14. sirohydrochlorin ferrochelatase, EC 2.1.1.107, 1.3.1.76, 4.99.1.4
   Fe2+ + sirohydrochlorin -> 3 H+ + Siroheme  (cytosol)
   Genes: EC40967_RS06155

15. precorrin-5 C1-methyltransferase, EC 2.1.1.-
   S-Adenosyl-L-methionine + cobalt-precorrin 5 + H2O -> Acetaldehyde + S-Adenosyl-L-homocysteine + cobalt-precorrin 6 + H+  (cytosol)

16. Oxygen Independent coproporphyrinogen-III oxidase, EC 1.3.99.22
   2 S-Adenosyl-L-methionine + Coproporphyrinogen III -> 2 CO2 + 2 5-Deoxyadenosine + 2 L-methionine + Protoporphyrinogen IX  (cytosol)
   Genes: EC40967_RS03445

17. protoporphyrinogen oxidase (anaerobic), EC 1.3.3.4
   3 Fumarate + Protoporphyrinogen IX -> Protoporphyrin + 3 Succinate  (cytosol)
   Genes: EC40967_RS03530

18. cob(II)yrinic acid a,c-diamide reductase, EC 1.16.8.1
   2 Cob(II)yrinate a,c diamide + NADH -> 2 Cob(I)yrinate a,c diamide + H+ + NAD+  (cytosol)

19. cob(I)yrinic acid a,c-diamide adenosyltransferase, EC 2.5.1.17
   ATP + Cob(I)yrinate a,c diamide + H+ -> Adenosyl cobyrinate diamide + triphosphate(5-)  (cytosol)
   Genes: 869687.5.5369_29.peg

20. L threonine kinase, EC 2.7.1.177
   ATP + L-threonine -> ADP + H+ + L-Threonine O-3-phosphate  (cytosol)

21. alpha-ribazole 5-phosphate phosphatase, EC 3.1.3.-
   N1-(5-Phospho-alpha-D-ribosyl)-5,6-dimethylbenzimidazole + H2O -> phosphate + N1-(alpha-D-ribosyl)-5,6-dimethylbenzimidazole  (cytosol)
   Genes: EC40967_RS23550

Subsystem: Vitamin B12 metabolism